A KEGG organism pathway
Organism: Pseudomonas sp. W03 (Prokaryotes > Bacteria > other Gammaproteobacteria > Pseudomonas)
Projected from a reference pathway through KEGG orthologs, so not all of it need apply to this organism.

[Reaction sequence 1]
1. Pyruvate => (S)-2-Acetolactate. (S)-2-Acetolactate + CO2 <=> 2 Pyruvate (R00226, EC 2.2.1.6). Catalysed by acetolactate synthase I/II/III large subunit: SD196_12175, SD196_19995, SD196_21435, SD196_23050; acetolactate synthase I/III small subunit: ilvN (SD196_23045).
2. (S)-2-Acetolactate <=> 3-Hydroxy-3-methyl-2-oxobutanoic acid (R05071, EC 1.1.1.86). Catalysed by ketol-acid reductoisomerase: ilvC (SD196_23040).
3. 3-Hydroxy-3-methyl-2-oxobutanoic acid => (R)-2,3-Dihydroxy-3-methylbutanoate. (R)-2,3-Dihydroxy-3-methylbutanoate + NADP+ <=> 3-Hydroxy-3-methyl-2-oxobutanoic acid + NADPH + H+ (R04440, EC 1.1.1.86). Catalysed by ketol-acid reductoisomerase: ilvC.
  Alternative to steps 2-3: (S)-2-Acetolactate => (R)-2,3-Dihydroxy-3-methylbutanoate. (R)-2,3-Dihydroxy-3-methylbutanoate + NADP+ <=> (S)-2-Acetolactate + NADPH + H+ (R04439, EC 1.1.1.86). Catalysed by ketol-acid reductoisomerase: ilvC.
4. (R)-2,3-Dihydroxy-3-methylbutanoate => 3-Methyl-2-oxobutanoic acid. (R)-2,3-Dihydroxy-3-methylbutanoate <=> 3-Methyl-2-oxobutanoic acid + H2O (R04441, EC 4.2.1.9). Catalysed by dihydroxy-acid dehydratase: ilvD (SD196_25570).
5. 3-Methyl-2-oxobutanoic acid <=> L-Valine. L-Valine + 2-Oxoglutarate <=> 3-Methyl-2-oxobutanoic acid + L-Glutamate (R01214, EC 2.6.1.42). Catalysed by branched-chain amino acid aminotransferase: SD196_03685.
6. New starting compound: 2-Oxobutanoate => (S)-2-Aceto-2-hydroxybutanoate. Pyruvate + 2-Oxobutanoate <=> (S)-2-Aceto-2-hydroxybutanoate + CO2 (R08648, EC 2.2.1.6). Catalysed by acetolactate synthase I/II/III large subunit: SD196_12175, SD196_19995, SD196_21435, SD196_23050; acetolactate synthase I/III small subunit: ilvN.
7. (S)-2-Aceto-2-hydroxybutanoate <=> (R)-3-Hydroxy-3-methyl-2-oxopentanoate (R05069, EC 1.1.1.86). Catalysed by ketol-acid reductoisomerase: ilvC.
8. (R)-3-Hydroxy-3-methyl-2-oxopentanoate => (R)-2,3-Dihydroxy-3-methylpentanoate. (R)-2,3-Dihydroxy-3-methylpentanoate + NADP+ <=> (R)-3-Hydroxy-3-methyl-2-oxopentanoate + NADPH + H+ (R05068, EC 1.1.1.86). Catalysed by ketol-acid reductoisomerase: ilvC.
9. (R)-2,3-Dihydroxy-3-methylpentanoate => (S)-3-Methyl-2-oxopentanoic acid. (R)-2,3-Dihydroxy-3-methylpentanoate <=> (S)-3-Methyl-2-oxopentanoic acid + H2O (R05070, EC 4.2.1.9). Catalysed by dihydroxy-acid dehydratase: ilvD.
10. (S)-3-Methyl-2-oxopentanoic acid <=> L-Isoleucine. L-Isoleucine + 2-Oxoglutarate <=> (S)-3-Methyl-2-oxopentanoic acid + L-Glutamate (R02199, EC 2.6.1.42). Catalysed by branched-chain amino acid aminotransferase: SD196_03685.

[Reaction sequence 2]
1. Oxaloacetate + Acetyl-CoA => Citrate. Citrate + CoA <=> Acetyl-CoA + H2O + Oxaloacetate (R00351, EC 2.3.3.1, 2.3.3.5). Catalysed by citrate synthase: gltA (SD196_16640), SD196_17215; 2-methylcitrate synthase: prpC (SD196_04105).
2. Citrate => Isocitrate. Citrate <=> cis-Aconitate + H2O (R01325, EC 4.2.1.3). Catalysed by aconitate hydratase 2 / 2-methylisocitrate dehydratase: acnB (SD196_10840); aconitate hydratase A / 2-methylisocitrate dehydratase: acnA (SD196_17620). Then: Isocitrate <=> cis-Aconitate + H2O (R01900, EC 4.2.1.3). Catalysed by aconitate hydratase 2 / 2-methylisocitrate dehydratase: acnB; aconitate hydratase A / 2-methylisocitrate dehydratase: acnA. Alternatively: Citrate <=> Isocitrate (R01324, EC 4.2.1.3). Catalysed by aconitate hydratase 2 / 2-methylisocitrate dehydratase: acnB; aconitate hydratase A / 2-methylisocitrate dehydratase: acnA.
3. Isocitrate => 2-Oxoglutarate. Isocitrate + NADP+ <=> Oxalosuccinate + NADPH + H+ (R01899, EC 1.1.1.42). Catalysed by isocitrate dehydrogenase: icd (SD196_16330), SD196_16335. Then: Oxalosuccinate <=> 2-Oxoglutarate + CO2 (R00268, EC 1.1.1.42). Catalysed by isocitrate dehydrogenase: icd, SD196_16335. Alternatively: Isocitrate + NADP+ <=> 2-Oxoglutarate + CO2 + NADPH + H+ (R00267, EC 1.1.1.42). Catalysed by isocitrate dehydrogenase: icd, SD196_16335.

[Reaction sequence 3]
1. 3-Methyl-2-oxobutanoic acid + Acetyl-CoA => alpha-Isopropylmalate. alpha-Isopropylmalate + CoA <=> Acetyl-CoA + 3-Methyl-2-oxobutanoic acid + H2O (R01213, EC 2.3.3.13). Catalysed by 2-isopropylmalate synthase: leuA (SD196_21195).
2. alpha-Isopropylmalate => (2R,3S)-3-Isopropylmalate. alpha-Isopropylmalate <=> 2-Isopropylmaleate + H2O (R03968, EC 4.2.1.33). Catalysed by 3-isopropylmalate/(R)-2-methylmalate dehydratase large subunit: leuC (SD196_19285); 3-isopropylmalate/(R)-2-methylmalate dehydratase small subunit: leuD (SD196_19280). Then: (2R,3S)-3-Isopropylmalate <=> 2-Isopropylmaleate + H2O (R04001, EC 4.2.1.33). Catalysed by 3-isopropylmalate/(R)-2-methylmalate dehydratase large subunit: leuC; 3-isopropylmalate/(R)-2-methylmalate dehydratase small subunit: leuD.
3. (2R,3S)-3-Isopropylmalate => 4-Methyl-2-oxopentanoate. (2R,3S)-3-Isopropylmalate + NAD+ <=> (2S)-2-Isopropyl-3-oxosuccinate + NADH + H+ (R04426, EC 1.1.1.85). Catalysed by 3-isopropylmalate dehydrogenase: leuB (SD196_19270). Then: 4-Methyl-2-oxopentanoate + CO2 <=> (2S)-2-Isopropyl-3-oxosuccinate (R01652). Non-enzymatic.

[Reaction sequence 4 (genes listed for only part of it)]
1. L-Glutamate => N-Acetyl-L-glutamate. Acetyl-CoA + L-Glutamate <=> CoA + N-Acetyl-L-glutamate (R00259, EC 2.3.1.1). Catalysed by glutamate N-acetyltransferase / amino-acid N-acetyltransferase: argJ (SD196_05480); amino-acid N-acetyltransferase: argA (SD196_25705); N-acetylglutamate synthase: SD196_04665.
2. N-Acetyl-L-glutamate => N-Acetyl-L-glutamate 5-phosphate. ATP + N-Acetyl-L-glutamate <=> ADP + N-Acetyl-L-glutamate 5-phosphate (R02649, EC 2.7.2.8). Catalysed by acetylglutamate kinase: argB (SD196_26470).
3. N-Acetyl-L-glutamate 5-phosphate => N-Acetyl-L-glutamate 5-semialdehyde. N-Acetyl-L-glutamate 5-semialdehyde + Orthophosphate + NADP+ <=> N-Acetyl-L-glutamate 5-phosphate + NADPH + H+ (R03443, EC 1.2.1.38). Catalysed by N-acetyl-gamma-glutamyl-phosphate reductase: argC (SD196_02875).
4. N-Acetyl-L-glutamate 5-semialdehyde => N-Acetylornithine. Reaction R02283. No gene is listed for this step.
5. N-Acetylornithine => L-Ornithine. N-Acetylornithine + H2O <=> Acetate + L-Ornithine (R00669, EC 3.5.1.16). Catalysed by acetylornithine deacetylase: argE (SD196_00585), argE (SD196_25710). Alternatively: N-Acetylornithine + L-Glutamate <=> L-Ornithine + N-Acetyl-L-glutamate (R02282, EC 2.3.1.35). Catalysed by glutamate N-acetyltransferase / amino-acid N-acetyltransferase: argJ.

[Reaction sequence 5 (genes listed for only part of it)]
1. Pyruvate => (R)-2-Methylmalate. Reaction R07399. No gene is listed for this step.
2. (R)-2-Methylmalate => 2-Methylmaleate. (R)-2-Methylmalate <=> 2-Methylmaleate + H2O (R03896, EC 4.2.1.35). Catalysed by 3-isopropylmalate/(R)-2-methylmalate dehydratase large subunit: leuC; 3-isopropylmalate/(R)-2-methylmalate dehydratase small subunit: leuD.
3. 2-Methylmaleate => D-erythro-3-Methylmalate. 2-Methylmaleate + H2O <=> D-erythro-3-Methylmalate (R03898, EC 4.2.1.35). Catalysed by 3-isopropylmalate/(R)-2-methylmalate dehydratase large subunit: leuC; 3-isopropylmalate/(R)-2-methylmalate dehydratase small subunit: leuD.
4. D-erythro-3-Methylmalate => 2-Oxobutanoate. 2-Oxobutanoate + CO2 + NADH + H+ <=> D-erythro-3-Methylmalate + NAD+ (R00994, EC 1.1.1.85). Catalysed by 3-isopropylmalate dehydrogenase: leuB.

[Further reactions]
  Homoisocitrate => 2-Oxoadipate. Homoisocitrate + NAD+ <=> 2-Oxoadipate + CO2 + NADH + H+ (R01934, EC 1.1.1.87). Catalysed by homoisocitrate dehydrogenase: SD196_22920.
  L-Aspartate => 4-Phospho-L-aspartate. ATP + L-Aspartate <=> ADP + 4-Phospho-L-aspartate (R00480, EC 2.7.2.4). Catalysed by aspartate kinase: SD196_08620.
  4-Phospho-L-aspartate => L-Aspartate 4-semialdehyde. L-Aspartate 4-semialdehyde + Orthophosphate + NADP+ <=> 4-Phospho-L-aspartate + NADPH + H+ (R02291, EC 1.2.1.11). Catalysed by aspartate-semialdehyde dehydrogenase: asd (SD196_19265).
  2-Oxoglutarate <=> L-Glutamate. L-Alanine + 2-Oxoglutarate <=> Pyruvate + L-Glutamate (R00258, EC 2.6.1.2). Catalysed by alanine-synthesizing transaminase: SD196_18135.
  Links 2-Oxoglutarate + L-Phenylalanine and L-Glutamate + Phenylpyruvate. L-Phenylalanine + 2-Oxoglutarate <=> Phenylpyruvate + L-Glutamate (R00694, EC 2.6.1.1). Catalysed by aspartate aminotransferase: SD196_19685.
  Links 2-Oxoglutarate + L-Tyrosine and L-Glutamate + 3-(4-Hydroxyphenyl)pyruvate. L-Tyrosine + 2-Oxoglutarate <=> 3-(4-Hydroxyphenyl)pyruvate + L-Glutamate (R00734, EC 2.6.1.1). Catalysed by aspartate aminotransferase: SD196_19685.
  2-Oxoglutarate => Succinyl-CoA. 2-Oxoglutarate + CoA + NAD+ <=> Succinyl-CoA + CO2 + NADH + H+ (R08549, EC 1.2.1.105). Catalysed by 2-oxoglutarate dehydrogenase E1 component: SD196_16615; dihydrolipoyl dehydrogenase: lpdA (SD196_11630), lpdA (SD196_15735), lpdA (SD196_16605); 2-oxoglutarate dehydrogenase E2 component (dihydrolipoamide succinyltransferase): odhB (SD196_16610).
  Homoisocitrate => Oxaloglutarate. Homoisocitrate + NAD+ <=> Oxaloglutarate + NADH + H+ (R04862, EC 1.1.1.87). Catalysed by homoisocitrate dehydrogenase: SD196_22920.
  Oxaloglutarate => 2-Oxoadipate. Oxaloglutarate <=> 2-Oxoadipate + CO2 (R01936, EC 1.1.1.87). Catalysed by homoisocitrate dehydrogenase: SD196_22920.
  2-Oxoadipate => Glutaryl-CoA. 2-Oxoadipate + CoA + NAD+ <=> Glutaryl-CoA + CO2 + NADH + H+ (R01933, EC 1.2.1.-). Catalysed by dihydrolipoyl dehydrogenase: lpdA; 2-oxoglutarate dehydrogenase E2 component (dihydrolipoamide succinyltransferase): odhB.
  2-Oxoadipate <=> L-2-Aminoadipate. L-2-Aminoadipate + 2-Oxoglutarate <=> 2-Oxoadipate + L-Glutamate (R01939, EC 2.6.1.39). Catalysed by 2-aminoadipate transaminase: SD196_10350.
  Pyruvate => Acetyl-CoA. Pyruvate + CoA + NAD+ <=> Acetyl-CoA + CO2 + NADH + H+ (R00209, EC 1.2.1.104). Catalysed by pyruvate dehydrogenase E1 component: aceE (SD196_17505), aceE (SD196_24750); dihydrolipoyl dehydrogenase: lpdA; pyruvate dehydrogenase E2 component (dihydrolipoyllysine-residue acetyltransferase): aceF (SD196_17510), aceF (SD196_24755).
  3-Methyl-2-oxobutanoic acid => 2-Methylpropanoyl-CoA. 3-Methyl-2-oxobutanoic acid + CoA + NAD+ <=> 2-Methylpropanoyl-CoA + CO2 + NADH + H+ (R01210, EC 1.2.1.25). Catalysed by 2-oxoisovalerate dehydrogenase E1 component subunit alpha: SD196_11645; 2-oxoisovalerate dehydrogenase E1 component subunit beta: SD196_11640; dihydrolipoyl dehydrogenase: lpdA; 2-oxoisovalerate dehydrogenase E2 component (dihydrolipoyl transacylase): SD196_11635.
  2-Oxobutanoate <=> (S)-2-Aminobutanoate. (S)-2-Aminobutanoate + 2-Oxoglutarate <=> 2-Oxobutanoate + L-Glutamate (R10991, EC 2.6.1.42). Catalysed by branched-chain amino acid aminotransferase: SD196_03685.
  (S)-3-Methyl-2-oxopentanoic acid => (S)-2-Methylbutanoyl-CoA. (S)-3-Methyl-2-oxopentanoic acid + CoA + NAD+ <=> (S)-2-Methylbutanoyl-CoA + CO2 + NADH + H+ (R03171, EC 1.2.1.25). Catalysed by 2-oxoisovalerate dehydrogenase E1 component subunit alpha: SD196_11645; 2-oxoisovalerate dehydrogenase E1 component subunit beta: SD196_11640; dihydrolipoyl dehydrogenase: lpdA; 2-oxoisovalerate dehydrogenase E2 component (dihydrolipoyl transacylase): SD196_11635.
  Oxaloacetate <=> L-Aspartate. L-Aspartate + 2-Oxoglutarate <=> Oxaloacetate + L-Glutamate (R00355, EC 2.6.1.1). Catalysed by aspartate aminotransferase: SD196_19685.
  alpha-Isopropylmalate => (2R,3S)-3-Isopropylmalate. (2R,3S)-3-Isopropylmalate <=> alpha-Isopropylmalate (R10170, EC 4.2.1.33). Catalysed by 3-isopropylmalate/(R)-2-methylmalate dehydratase large subunit: leuC; 3-isopropylmalate/(R)-2-methylmalate dehydratase small subunit: leuD.
  (2R,3S)-3-Isopropylmalate => 4-Methyl-2-oxopentanoate. (2R,3S)-3-Isopropylmalate + NAD+ <=> 4-Methyl-2-oxopentanoate + CO2 + NADH + H+ (R10052, EC 1.1.1.85). Catalysed by 3-isopropylmalate dehydrogenase: leuB.
  4-Methyl-2-oxopentanoate <=> L-Leucine. L-Leucine + 2-Oxoglutarate <=> 4-Methyl-2-oxopentanoate + L-Glutamate (R01090, EC 2.6.1.42). Catalysed by branched-chain amino acid aminotransferase: SD196_03685.
  4-Methyl-2-oxopentanoate => 3-Methylbutanoyl-CoA. 4-Methyl-2-oxopentanoate + CoA + NAD+ <=> 3-Methylbutanoyl-CoA + CO2 + NADH + H+ (R01651, EC 1.2.1.25). Catalysed by 2-oxoisovalerate dehydrogenase E1 component subunit alpha: SD196_11645; 2-oxoisovalerate dehydrogenase E1 component subunit beta: SD196_11640; dihydrolipoyl dehydrogenase: lpdA; 2-oxoisovalerate dehydrogenase E2 component (dihydrolipoyl transacylase): SD196_11635.
  L-Alanine <=> Pyruvate. L-Alanine + Glyoxylate <=> Pyruvate + Glycine (R00369, EC 2.6.1.-). Catalysed by 2-aminoadipate transaminase: SD196_10350.
  2-(2'-Methylthio)ethylmalic acid <=> 3-(2'-Methylthio)ethylmalic acid (R08620, EC 4.2.1.170). Catalysed by 3-isopropylmalate/(R)-2-methylmalate dehydratase large subunit: leuC.
  Links 2-Oxo-5-methylthiopentanoic acid and Homomethionine. 2-Oxo-5-methylthiopentanoic acid + L-Amino acid <=> Homomethionine + 2-Oxo acid (R08622, EC 2.6.1.-). Catalysed by branched-chain amino acid aminotransferase: SD196_03685.
  2-(3'-Methylthio)propylmalic acid <=> 3-(3'-Methylthio)propylmalic acid (R08624, EC 4.2.1.170). Catalysed by 3-isopropylmalate/(R)-2-methylmalate dehydratase large subunit: leuC.
  Links 2-Oxo-6-methylthiohexanoic acid and Dihomomethionine. 2-Oxo-6-methylthiohexanoic acid + L-Amino acid <=> Dihomomethionine + 2-Oxo acid (R08626, EC 2.6.1.-). Catalysed by branched-chain amino acid aminotransferase: SD196_03685.
  2-(4'-Methylthio)butylmalic acid <=> 3-(4'-Methylthio)butylmalic acid (R08628, EC 4.2.1.170). Catalysed by 3-isopropylmalate/(R)-2-methylmalate dehydratase large subunit: leuC.
  2-(5'-Methylthio)pentylmalic acid <=> 3-(5'-Methylthio)pentylmalic acid (R08634, EC 4.2.1.170). Catalysed by 3-isopropylmalate/(R)-2-methylmalate dehydratase large subunit: leuC.
  2-(6'-Methylthio)hexylmalic acid <=> 3-(6'-Methylthio)hexylmalic acid (R08641, EC 4.2.1.170). Catalysed by 3-isopropylmalate/(R)-2-methylmalate dehydratase large subunit: leuC.
  2-(7'-Methylthio)heptylmalic acid <=> 3-(7'-Methylthio)heptylmalic acid (R08645, EC 4.2.1.170). Catalysed by 3-isopropylmalate/(R)-2-methylmalate dehydratase large subunit: leuC.

This pathway is 2-Oxocarboxylic acid metabolism - Pseudomonas sp. W03.
KEGG pathway pswo01210
Class: Pathway map

[Modules complete in this genome]
  Valine/isoleucine biosynthesis, pyruvate => valine / 2-oxobutanoate => isoleucine (M00019)
  Citrate cycle, first carbon oxidation, oxaloacetate => 2-oxoglutarate (M00010)
  Citrate cycle, second carbon oxidation, 2-oxoglutarate => oxaloacetate (M00011)
  Leucine biosynthesis, 2-oxoisovalerate => 2-oxoisocaproate (M00432)
  Pyruvate oxidation, pyruvate => acetyl-CoA (M00307)
